Cardiolipin Biosynthesis CL(10:0/14:1(11Z)/14:1(9Z)/22:1(11Z)) (SMP0003487, PW004285)

Organism: Saccharomyces cerevisiae
Category: Metabolic

Description
The biosynthesis of cardiolipin (CL) begins in the endoplasmic reticulum. Glycerone phosphate interacts with an NADPH resulting in the release of NADP and glycerol 3-phosphate. Glycerol 3-phosphate reacts with glycerol-3-phosphate O-acyltransferase resulting in the release of 1-acyl-sn-glycerol 3-phosphate (lysophosphatidic acid or LysoPA). The resulting compound reacts with an acyl-CoA via lysophosphatidate acyltransferase, resulting in the release of a phosphatidic acid (PA or 1,2-diacyl-sn-glycerol 3-phosphate). Phosphatidic acid is transported to the mitochondrial outer membrane. Once in, it gets transported into the mitochondrial inner membrane. The phosphatidic acid reacts with cytidine triphosphate through a phosphatidate cytidyltransferase resulting in the release of a CDP-diacylglycerol (CDP-DG). The resulting compound reacts with a glycerol 3-phosphate through a CDP-diacylglycerol-glycerol-3-phosphate 3-phosphatidyltransferase resulting in the release of cytidine monophosphate and phosphatidylglycerophosphate (PGP). PGP reacts with phosphatidylglycerophosphatase GEP4 resulting in the release of phosphatidylglycerol (PG). PG reacts with a CDP-DG through a cardiolipin synthase resulting in the release of CL and cytidine monophosphate. Cardiolipin remodelling begins with the removal of an acyl chain to form 1-monolysocardiolipin (1-MLCL) via the lipase Cld1p. This is followed by the enzyme Taz1p transferring an acyl chain from a phospholipid (e.g. phosphatidylcholine) to reform cardiolipin.

Reactions and transport
1. Hydrogen Ion + Glycerone phosphate + NADPH => NADP + Glycerol 3-phosphate
2. (2E)-Hexadecenoyl-CoA + Glycerol 3-phosphate => Coenzyme A + 1-palmitoylglycerol 3-phosphate; catalysed by Glycerol-3-phosphate O-acyltransferase (GPT2, SCT1)
3. Palmityl-CoA + 1-palmitoylglycerol 3-phosphate => Coenzyme A + PA(10:0/14:1(11Z)); catalysed by oleoyl-CoA: lysophosphatidate acyltransferase (LOA1, ALE1, TGL4, SLC1, TGL5)
4. Transport: PA(10:0/14:1(11Z)) [Endoplasmic Reticulum] => PA(10:0/14:1(11Z)) [Mitochondrial Outer Membrane]; transporter: ERMES COMPLEX (MMM1, MDM12, MDM10, MDM34)
5. Transport: PA(10:0/14:1(11Z)) [Mitochondrial Outer Membrane] => PA(10:0/14:1(11Z)) [Inner Membrane]; transporter: Ups1/Mdm35p heterodimer (UPS1, MDM35)
6. Cytidine triphosphate + Hydrogen Ion + PA(10:0/14:1(11Z)) => CDP-DG(10:0/14:1(11Z)) + Pyrophosphate; catalysed by Phosphatidate cytidylyltransferase (CDS1, TAM41); EC 2.7.7.41
7. CDP-DG(10:0/14:1(11Z)) + Glycerol 3-phosphate => Cytidine monophosphate + PGP(16:0/16:0) + Hydrogen Ion; catalysed by CDP-diacylglycerol--glycerol-3-phosphate 3-phosphatidyltransferase (PGS1); EC 2.7.8.5
8. Water + PGP(16:0/16:0) => PG(16:0/16:0) + Phosphate; catalysed by Phosphatidylglycerophosphatase GEP4, mitochondrial (GEP4); EC 3.1.3.27
9. PG(16:0/16:0) + CDP-DG(16:0/16:0) => Cytidine monophosphate + Hydrogen Ion + CL(10:0/14:1(11Z)/14:1(9Z)/22:1(11Z)); catalysed by Cardiolipin synthase (CMP-forming) (CRD1); EC 2.7.8.41
10. CL(10:0/14:1(11Z)/14:1(9Z)/22:1(11Z)) => CL(10:0/14:1(11Z)/14:1(9Z)/22:1(11Z)) (the change is not specified)
11. CL(10:0/14:1(11Z)/14:1(9Z)/22:1(11Z)) => 1-MLCL(0:0/16:0/16:0/16:0); catalysed by lipase Cldp1 (CENPK1137D_3078)
12. 1-MLCL(0:0/16:0/16:0/16:0) => 2-MLCL(16:0/16:0/16:0/0:0)
13. 2-MLCL(16:0/16:0/16:0/0:0) => 2-MLCL(16:0/16:0/16:0/0:0) (the change is not specified)
14. 2-MLCL(16:0/16:0/16:0/0:0) => CL(10:0/14:1(11Z)/14:1(9Z)/22:1(11Z)); catalysed by transacylase Taz1p (CENPK1137D_1833)

Proteins
Glycerol-3-phosphate O-acyltransferase 2 (GPT2, P36148); Glycerol-3-phosphate O-acyltransferase 1 (SCT1, P32784); acyl-CoA:lyso-phospholipid acyltransferase (ALE1, Q08548); Probable 1-acyl-sn-glycerol-3-phosphate acyltransferase (SLC1, P33333); Lipase 4 (TGL4, P36165); Lysophosphatidic acid:oleoyl-CoA acyltransferase 1 (LOA1, Q06508); Lipase 5 (TGL5, Q12043); CDP-diacylglycerol--glycerol-3-phosphate 3-phosphatidyltransferase (PGS1, P25578); Phosphatidate cytidylyltransferase, mitochondrial (TAM41, P53230); Phosphatidylglycerophosphatase GEP4, mitochondrial (GEP4, P38812); Protein UPS1, mitochondrial (UPS1, Q05776); Mitochondrial distribution and morphology protein 34 (MDM34, P53083); Phosphatidate cytidylyltransferase (CDS1, P38221); Mitochondrial distribution and morphology protein 35 (MDM35, O60200); Maintenance of mitochondrial morphology protein 1 (MMM1, P41800); Mitochondrial distribution and morphology protein 10 (MDM10, P18409); Mitochondrial distribution and morphology protein 12 (MDM12, Q92328); Cardiolipin synthase (CMP-forming) (CRD1, Q07560); lipase Cldp1 (CENPK1137D_3078, N1P9W4); transacylase Taz1p (CENPK1137D_1833, N1NWI7)

Metabolites
(2E)-Hexadecenoyl-CoA; 1-MLCL(0:0/16:0/16:0/16:0); 1-palmitoylglycerol 3-phosphate; 2-MLCL(16:0/16:0/16:0/0:0); CDP-DG(10:0/14:1(11Z)); CDP-DG(16:0/16:0); CL(10:0/14:1(11Z)/14:1(9Z)/22:1(11Z)); Coenzyme A; Cytidine monophosphate; Cytidine triphosphate; Glycerol 3-phosphate; Glycerone phosphate; Hydrogen Ion; NADP; NADPH; PA(10:0/14:1(11Z)); PG(16:0/16:0); PGP(16:0/16:0); Palmityl-CoA; Phosphate; Pyrophosphate; Water